A KEGG organism pathway
Organism: Selenomonas sp. oral taxon 136 (Prokaryotes > Bacteria > other Bacillota > Selenomonas)
Derived from the reference map by orthology, which does not show that the pathway is active here.

## Genes
- AXE86_03590: UDP-phosphate N-acetylglucosaminyl 1-phosphate transferase [K02851; EC 2.7.8.33, 2.7.8.35]
- AXE86_10525: serine acetyltransferase [K00640; EC 2.3.1.30]

The pathway described above: Exopolysaccharide biosynthesis - Selenomonas sp. oral taxon 136
KEGG pathway selo00543
Class: Metabolism > Glycan biosynthesis and metabolism
